One subsystem of bin23.mdl (vicru93/Community-scale-metabolic-modelling-in-AD), a genome-scale metabolic model of an organism or community that the file does not name: 10 reactions.
The model file names no subsystems; reactions are grouped by the subsystem or pathway that their identifiers have in BiGG, VMH, KEGG or MetaCyc, so a group may be only a fragment of its pathway.

- 1-deoxy-D-xylulose5-phosphate + NADPH + H+ => 2-C-methyl-D-erythritol4-phosphate + NADP in the cytosol. 1-Deoxy-D-xylulose-5-phosphate isomeroreductase (EC 1.1.1.267), no gene assigned.
- CTP + 2-C-methyl-D-erythritol4-phosphate => PPi + 4--cytidine5-diphospho-2-C-methyl-D-erythritol in the cytosol. CTP: 2-C-Methyl-D-erythritol 4-phosphate cytidylyltransferase (EC 2.7.7.60), no gene assigned.
- 4--cytidine5-diphospho-2-C-methyl-D-erythritol + ATP => ADP + H+ + 2-phospho-4--cytidine5-diphospho-2-C-methyl-D-erythritol in the cytosol. ATP:4-(Cytidine 5'-diphospho)-2-C-methyl-D-erythritol 2-phosphotransferase (EC 2.7.1.148), no gene assigned.
- 2-phospho-4--cytidine5-diphospho-2-C-methyl-D-erythritol => CMP + 2-C-methyl-D-erythritol2-4-cyclodiphosphate in the cytosol. 2-Phospho-4-(cytidine 5'-diphospho)-2-C-methyl-D-erythritol CMP-lyase (cyclizing) (EC 4.6.1.12), no gene assigned.
- NADH + H+ + 1-Hydroxy-2-methyl-2-butenyl 4-diphosphate => DMAPP + H2O + NAD in the cytosol. 1-hydroxy-2-methyl-2-(E)-butenyl 4-diphosphate reductase (dmpp) (EC 1.17.1.2), no gene assigned.
- Isopentenyldiphosphate + DMAPP => Geranyldiphosphate + PPi + H+ in the cytosol. Dimethylallyl-diphosphate:isopentenyl-diphosphate (EC 2.5.1.1), no gene assigned.
- Isopentenyldiphosphate + Geranyldiphosphate => PPi + H+ + Farnesyldiphosphate in the cytosol. Geranyl-diphosphate:isopentenyl-diphosphate geranyltrans-transferase (EC 2.5.1.10), no gene assigned.
- Farnesyldiphosphate + 8 Isopentenyldiphosphate => 8 PPi + 8 H+ + Bactoprenyl diphosphate in the cytosol. Undecaprenyl diphosphate synthase (EC 2.5.1.31), no gene assigned.
- 3 Isopentenyldiphosphate + Farnesyldiphosphate => 3 PPi + 3 H+ + all-trans-Hexaprenyl diphosphate in the cytosol. (2E,6E)-farnesyl-diphosphate:isopentenyl-diphosphate farnesyltranstransferase (adding 3 isopentenyl units) (EC 2.5.1.83), no gene assigned.
- NADH + H+ + 1-Hydroxy-2-methyl-2-butenyl 4-diphosphate => H2O + NAD + Isopentenyldiphosphate in the cytosol. isopentenyl-diphosphate:NAD+ oxidoreductase (EC 1.17.1.2), no gene assigned.

Subsystem: Terpenoid backbone biosynthesis